Gordonibacter_pamelaeae_7_10_1_bT_DSM_19378 (opencobra/cobratoolbox): Alanine and aspartate metabolism
Organism: Gordonibacter pamelaeae
7 reactions and 11 genes.

reaction | equation | compartment | EC | gene rule | PMID
ALAR: alanine racemase | L-alanine <-> D-alanine | cytosol | 5.1.1.1 | 657308.3.peg.1207 | -
ALAALA: D-alanine--D-alanine ligase (EC 6.3.2.4) | ATP + 2 D-alanine -> proton + hydrogenphosphate + ADP + D-Alanyl-D-alanine | cytosol | - | 657308.3.peg.1619 or 657308.3.peg.764 or 657308.3.peg.862 | -
ARGSSr: argininosuccinate synthase, reversible | ATP + L-aspartate(1-) + L-citrulline <-> proton + AMP + Diphosphate + N(omega)-(L-Arginino)succinate | cytosol | - | 657308.3.peg.299 | -
ARGSL: argininosuccinate lyase | N(omega)-(L-Arginino)succinate <-> Fumarate + L-argininium(1+) | cytosol | 4.3.2.1 | 657308.3.peg.259 or 657308.3.peg.721 | -
ASNS1: asparagine synthase (glutamine-hydrolysing) | Water + ATP + L-glutamine + L-aspartate(1-) -> proton + L-glutamate(1-) + AMP + Diphosphate + L-asparagine | cytosol | 6.3.5.4 | 657308.3.peg.1653 or 657308.3.peg.2677 | -
ASPTA: aspartate transaminase | 2-Oxoglutarate + L-aspartate(1-) <-> L-glutamate(1-) + Oxaloacetate | cytosol | 2.6.1.1 | 657308.3.peg.2067 | -
ASPT: L-aspartase | L-aspartate(1-) -> Fumarate + Ammonium | cytosol | 4.3.1.1 | 657308.3.peg.491 | -

Genes: 657308.3.peg.1619, 657308.3.peg.764, 657308.3.peg.862, 657308.3.peg.1207, 657308.3.peg.259, 657308.3.peg.721, 657308.3.peg.299, 657308.3.peg.1653, 657308.3.peg.2677, 657308.3.peg.491, 657308.3.peg.2067